Pathway: Novobiocin biosynthesis - Helicobacter pylori 83
KEGG pathway hpx00401
Organism: Helicobacter pylori 83 (Prokaryotes > Bacteria > Campylobacterota > Helicobacter)
Genes are placed on KEGG's reference pathway by orthology. The organism may not use every step.
Class: Metabolism > Biosynthesis of other secondary metabolites

## Reactions
- L-Tyrosine <=> 3-(4-Hydroxyphenyl)pyruvate. L-Tyrosine + 2-Oxoglutarate <=> 3-(4-Hydroxyphenyl)pyruvate + L-Glutamate (R00734, EC 2.6.1.1). Catalysed by aspartate aminotransferase: HMPREF0462_0731.
- Prephenate => 3-(4-Hydroxyphenyl)pyruvate. Prephenate + NAD+ <=> 3-(4-Hydroxyphenyl)pyruvate + CO2 + NADH + H+ (R01728, EC 1.3.1.12). Catalysed by prephenate dehydrogenase: HMPREF0462_0027.
